Nicotinate and nicotinamide metabolism in Zea mays
Subsystem of iRS1563 (opencobra/m_model_collection), a genome-scale metabolic model of Zea mays. It holds 11 reactions and 21 genes.
The model file names no subsystems; reactions are grouped by the subsystem or pathway that their identifiers have in BiGG, VMH, KEGG or MetaCyc, so a group may be only a fragment of its pathway.

- H2O + NADP+ → NAD+ + Orthophosphate in the cytoplasm. NADP+ 2'-phosphohydrolase, encoded by GRMZM2G454425.
- Diphosphate + NAD+ → Nicotinamide D-ribonucleotide + ATP in the cytoplasm. ATP:nicotinamide-nucleotide adenylyltransferase, encoded by LOC103630720 [GRMZM2G085483] or LOC100272694 [GRMZM2G038922].
- Nicotinamide D-ribonucleotide + H2O → Nicotinate D-ribonucleotide + NH3 in the cytoplasm. Nicotinamide-D-ribonucleotide amidohydrolase, encoded by LOC103639249 [GRMZM2G415117] and LOC103632470 [GRMZM2G119150] and LOC100283445 [GRMZM2G010328].
- Diphosphate + Nicotinate D-ribonucleotide ⇌ 5-Phospho-alpha-D-ribose 1-diphosphate + H+ + Nicotinate in the cytoplasm. Nicotinate D-ribonucleotide:diphosphate phosphoribosyltransferase, no gene assigned.
- 5 5-Phospho-alpha-D-ribose 1-diphosphate + 6 H+ + 3 Pyridine-2,3-dicarboxylate → 6 Diphosphate + 3 Nicotinate D-ribonucleotide + 13 CO2 in the cytoplasm. Nicotinate-nucleotide:pyrophosphate phosphoribosyltransferase (carboxylating), encoded by LOC100284244 [GRMZM2G380650] or GRMZM2G018724.
- Nicotinate D-ribonucleotide + H2O ⇌ Orthophosphate + Nicotinate D-ribonucleoside in the cytoplasm. Nicotinate D-ribonucleotide phosphohydrolase, encoded by AC155417.2_FG009 [AC155417_DOT_2_FG009] and LOC100283171 [GRMZM2G100452] and LOC100383712 [GRMZM2G056629].
- Nicotinate + H2O + NADP+ → NADPH + 6-Hydroxynicotinate + H+ in the cytoplasm. nicotinate:NADP+ 6-oxidoreductase (hydroxylating), encoded by (LOC100191513 [GRMZM2G088689] and LOC100273293 [GRMZM2G037614] and LOC100273293 [GRMZM2G037614] and LOC100191513 [GRMZM2G088689]) or LOC100191513 [GRMZM2G088689].
- Nicotinamide D-ribonucleotide + H2O → N-Ribosylnicotinamide + Orthophosphate in the cytoplasm. Nicotinamide ribonucleotide phosphohydrolase, encoded by (LOC100280189 [GRMZM2G055507] or LOC100280189 [GRMZM2G055507]) or (LOC100280499 [GRMZM2G130062] or LOC100280189 [GRMZM2G055507]).
- Deamino-NAD+ + ATP + H2O + L-Glutamine → Diphosphate + NAD+ + AMP + 2 H+ + L-Glutamate in the cytoplasm. Deamido-NAD+:L-glutamine amido-ligase (AMP-forming), encoded by LOC606466 [GRMZM2G152686] or LOC542177 [GRMZM2G003883] or LOC542177 [GRMZM2G003883] or LOC100282820 [GRMZM2G004534] or LOC542177 [GRMZM2G003883] or LOC542177 [GRMZM2G003883] or LOC100283899 [GRMZM2G008714] or LOC606466 [GRMZM2G152686] or LOC542177 [GRMZM2G003883] or LOC100283452 [GRMZM2G150098] or LOC606466 [GRMZM2G152686] or LOC542177 [GRMZM2G003883] or LOC100282820 [GRMZM2G004534] or LOC542177 [GRMZM2G003883] or LOC542177 [GRMZM2G003883] or LOC542177 [GRMZM2G003883] or LOC100283899 [GRMZM2G008714] or LOC606466 [GRMZM2G152686] or LOC542177 [GRMZM2G003883] or LOC100283452 [GRMZM2G150098].
- L-Aspartate + Oxygen → H2O2 + H+ + Iminoaspartate in the cytoplasm. L-aspartate:oxygen oxidoreductase, no gene assigned.
- NH3 + Maleic acid + 3 H+ → H2O + Maleamate in the cytoplasm. Pyrazinamidase, encoded by LOC100282231 [GRMZM2G104999].